One subsystem of AGORA2 Streptococcus agalactiae CCUG 44077, a genome-scale metabolic model of Streptococcus agalactiae CCUG 44077, version 2.01: 17 reactions and 23 genes.

1. O3-Acetyl-L-serine acetate-lyase (adding 3,4-dihydroxypyridin-1-yl)
   3,4-Dihydroxypyridine + O-Acetyl-L-serine <=> 3-(3,4-Dihydroxypyridin-1-yl)-L-alanine + Acetate + 2 H+  (cytosol)
   Genes: WP_000262516.1 or SAG0070_RS115095

2. aspartate kinase, irreversible
   L-aspartate + ATP => 4-Phospho-L-aspartate + ADP  (cytosol)
   Genes: SAG0070_RS119185

3. aspartate-semialdehyde dehydrogenase, EC 1.2.1.11
   L-Aspartate 4-semialdehyde + NADP+ + phosphate <=> 4-Phospho-L-aspartate + H+ + NADPH  (cytosol)
   Genes: (WP_000542448.1 or SAG0070_RS114065) or (SAG0070_RS114065 or WP_000542448.1)

4. choline dehydrogenase, EC 1.1.1.-, 1.1.1.1
   Choline + NAD+ => betaine aldehyde + H+ + NADH  (cytosol)
   Genes: WP_001200718.1 or SAG0070_RS121205 or SAG0070_RS121210

5. glycine cleavage complex, EC 2.1.2.10
   S-Aminomethyldihydrolipoylprotein + 5,6,7,8-Tetrahydrofolate => Dihydrolipolprotein + 5,10-Methylenetetrahydrofolate + Ammonium  (cytosol)
   Genes: SAG0070_RS121080 or WP_000685109.1

6. Glycine Hydroxymethyltransferase, Reversible, EC 2.1.2.1
   L-serine + 5,6,7,8-Tetrahydrofolate <=> Glycine + H2O + 5,10-Methylenetetrahydrofolate  (cytosol)
   Genes: WP_000575550.1 or SAG0070_RS114645

7. Threonine Aldolase, EC 4.1.2.5
   L-threonine <=> Acetaldehyde + Glycine  (cytosol)
   Genes: SAG0070_RS120860

8. glycerate dehydrogenase, EC 1.1.1.29
   H+ + 3-hydroxypyruvate + NADH <=> D-glycerate + NAD+  (cytosol)
   Genes: SAG0070_RS116070 or SAG0070_RS116070 or SAG0070_RS116070

9. Glycerate dehydrogenase (NADP), EC 1.1.1.79, 1.1.1.81
   H+ + 3-hydroxypyruvate + NADPH <=> D-glycerate + NADP+  (cytosol)
   Genes: SAG0070_RS116070 or SAG0070_RS116070

10. homoserine dehydrogenase (NADH), EC 1.1.1.3
   L-homoserine + NAD+ <=> L-Aspartate 4-semialdehyde + H+ + NADH  (cytosol)
   Genes: (SAG0070_RS114870 or WP_000152824.1) or (WP_000152824.1 or SAG0070_RS114870)

11. homoserine dehydrogenase (NADPH), EC 1.1.1.3
   L-homoserine + NADP+ <=> L-Aspartate 4-semialdehyde + H+ + NADPH  (cytosol)
   Genes: (SAG0070_RS114870 or WP_000152824.1) or (WP_000152824.1 or SAG0070_RS114870)

12. homoserine kinase, EC 2.7.1.39
   ATP + L-homoserine => ADP + H+ + O-phosphonato-L-homoserine(2-)  (cytosol)
   Genes: WP_001220328.1 or SAG0070_RS114865

13. Threonine Synthase, EC 4.2.3.1
   H2O + O-phosphonato-L-homoserine(2-) => phosphate + L-threonine  (cytosol)
   Genes: WP_001029125.1 or SAG0070_RS121215

14. L-Threonine Deaminase, EC 4.3.1.19
   L-threonine => 2-Oxobutanoate + Ammonium  (cytosol)

15. 3-Phospho-D-glycerateNAD+ 2-oxidoreductase, EC 1.1.1.95
   3-Phospho-D-glycerate + NAD+ <=> 3-phosphonatooxypyruvate(3-) + H+ + NADH  (cytosol)
   Genes: SAG0070_RS113495

16. Phosphoserine Transaminase, EC 2.6.1.52
   3-phosphonatooxypyruvate(3-) + L-glutamate => 2-Oxoglutarate + O-Phospho-L-serine  (cytosol)
   Genes: SAG0070_RS113505

17. Phosphoserine Phosphatase (L-Serine), EC 3.1.3.3
   H2O + O-Phospho-L-serine => phosphate + L-serine  (cytosol)
   Genes: SAG0070_RS117100

Genes: WP_000262516.1, SAG0070_RS115095, WP_000542448.1, SAG0070_RS114065, SAG0070_RS119185, WP_001200718.1, SAG0070_RS121205, SAG0070_RS121210, SAG0070_RS121080, WP_000685109.1, WP_000575550.1, SAG0070_RS114645, SAG0070_RS116070, SAG0070_RS114870, WP_000152824.1, WP_001220328.1, SAG0070_RS114865, SAG0070_RS113495, SAG0070_RS113505, SAG0070_RS117100, SAG0070_RS120860, WP_001029125.1, SAG0070_RS121215

Subsystem: Glycine, serine, alanine, and threonine metabolism